Gluconeogenesis from L-Malic Acid (SMP0402634)

Organism: Campylobacter fetus subsp. fetus 82-40
Category: Metabolite Pathway / Metabolic
Propagated by homology from SMP0000839

Description
Gluconeogenesis from L-malic acid starts from the introduction of L-malic acid into cytoplasm either through a C4 dicarboxylate / orotate:H+ symporter or a dicarboxylate transporter (succinic acid antiporter). L-malic acid is then metabolized through 3 possible ways: NAD driven malate dehydrogenase resulting in oxalacetic acid, NADP driven malate dehydrogenase B resulting pyruvic acid or malate dehydrogenase, NAD-requiring resulting in pyruvic acid. Oxalacetic acid is processed by phosphoenolpyruvate carboxykinase (ATP driven) while pyruvic acid is processed by phosphoenolpyruvate synthetase resulting in phosphoenolpyruvic acid. This compound is dehydrated by enolase resulting in an 2-phosphoglyceric acid which is then isomerized by 2,3-bisphosphoglycerate-independent phosphoglycerate mutase resulting in a 3-phosphoglyceric acid which is phosphorylated by an ATP driven phosphoglycerate kinase resulting in a glyceric acid 1,3-biphosphate. This compound undergoes an NADH driven glyceraldehyde 3-phosphate dehydrogenase reaction resulting in a D-Glyceraldehyde 3-phosphate which is first isomerized into dihydroxyacetone phosphate through an triosephosphate isomerase. D-glyceraldehyde 3-phosphate and Dihydroxyacetone phosphate react through a fructose biphosphate aldolase protein complex resulting in a fructose 1,6-biphosphate. Fructose 1,6-biphosphateis is metabolized by a fructose-1,6-bisphosphatase resulting in a Beta-D-fructofuranose 6-phosphate which is then isomerized into a Beta-D-glucose 6-phosphate through a glucose-6-phosphate isomerase.